Pathway: Biosynthesis of secondary metabolites - Helicobacter pylori B38 (part 2 of 2)
KEGG pathway hpb01110
Organism: Helicobacter pylori B38 (Prokaryotes > Bacteria > Campylobacterota > Helicobacter)
Derived from the reference map by orthology, which does not show that the pathway is active here.
Only part of this genome's gene assignments is listed here.

[Further reactions]
Acetyl-CoA + Oxaloacetate <=> Citrate. Citrate + CoA <=> Acetyl-CoA + H2O + Oxaloacetate (R00351, EC 2.3.3.1). Catalysed by citrate synthase: gltA (HELPY_0024).
Citrate <=> cis-Aconitate. Citrate <=> cis-Aconitate + H2O (R01325, EC 4.2.1.3). Catalysed by aconitate hydratase 2 / 2-methylisocitrate dehydratase: acnB (HELPY_0585).
cis-Aconitate <=> Isocitrate. Isocitrate <=> cis-Aconitate + H2O (R01900, EC 4.2.1.3). Catalysed by aconitate hydratase 2 / 2-methylisocitrate dehydratase: acnB.
Ammonia <=> L-Glutamine. ATP + L-Glutamate + Ammonia <=> ADP + Orthophosphate + L-Glutamine (R00253, EC 6.3.1.2). Catalysed by glutamine synthetase: glnA (HELPY_0840).
L-Glutamine <=> Carbamoyl phosphate. 2 ATP + L-Glutamine + HCO3- + H2O <=> 2 ADP + Orthophosphate + L-Glutamate + Carbamoyl phosphate (R00575, EC 6.3.5.5). Catalysed by carbamoyl-phosphate synthase large subunit: pyrAb (HELPY_0903); carbamoyl-phosphate synthase small subunit: carA (HELPY_1212).
Phenylpyruvate <=> L-Phenylalanine. L-Phenylalanine + 2-Oxoglutarate <=> Phenylpyruvate + L-Glutamate (R00694, EC 2.6.1.1). Catalysed by aspartate aminotransferase: aspB (HELPY_0697).
trans,trans-Farnesyl diphosphate <=> di-trans,poly-cis-Undecaprenyl diphosphate. trans,trans-Farnesyl diphosphate + 8 Isopentenyl diphosphate <=> di-trans,poly-cis-Undecaprenyl diphosphate + 8 Diphosphate (R06447, EC 2.5.1.31). Catalysed by undecaprenyl diphosphate synthase: uppS (HELPY_1196).
trans,trans-Farnesyl diphosphate <=> all-trans-Octaprenyl diphosphate. trans,trans-Farnesyl diphosphate + 5 Isopentenyl diphosphate <=> all-trans-Octaprenyl diphosphate + 5 Diphosphate (R09248, EC 2.5.1.90). Catalysed by octaprenyl-diphosphate synthase: ispB (HELPY_0245).
Acyl-carrier protein + Malonyl-CoA <=> Malonyl-[acyl-carrier protein]. Malonyl-CoA + Acyl-carrier protein <=> CoA + Malonyl-[acyl-carrier protein] (R01626, EC 2.3.1.39). Catalysed by [acyl-carrier-protein] S-malonyltransferase: fabD (HELPY_0087).
Acetyl-CoA <=> Malonyl-CoA. ATP + Acetyl-CoA + HCO3- <=> ADP + Orthophosphate + Malonyl-CoA (R00742, EC 6.4.1.2). Catalysed by acetyl-CoA carboxylase, biotin carboxylase subunit: accC (HELPY_1055); acetyl-CoA carboxylase carboxyl transferase subunit alpha: accA (HELPY_0819); acetyl-CoA carboxylase carboxyl transferase subunit beta: accD (HELPY_0936); acetyl-CoA carboxylase biotin carboxyl carrier protein: accB (HELPY_1054).
Acetate <=> Acetyl-CoA. ATP + Acetate + CoA <=> AMP + Diphosphate + Acetyl-CoA (R00235, EC 6.2.1.1). Catalysed by acetyl-CoA synthetase: acs (HELPY_0405).
Malonyl-CoA <=> Dodecanoyl-[acyl-carrier protein]. Malonyl-CoA + Acetyl-CoA <=> Dodecanoyl-[acyl-carrier protein] (R11671). Catalysed by 3-oxoacyl-[acyl-carrier protein] reductase: fabG (HELPY_0816); enoyl-[acyl-carrier protein] reductase I: HELPY_0198; [acyl-carrier-protein] S-malonyltransferase: fabD.
L-Aspartate <=> Oxaloacetate. L-Aspartate + 2-Oxoglutarate <=> Oxaloacetate + L-Glutamate (R00355, EC 2.6.1.1). Catalysed by aspartate aminotransferase: aspB.
Pyruvate <=> Phosphoenolpyruvate. ATP + Pyruvate + H2O <=> AMP + Phosphoenolpyruvate + Orthophosphate (R00199, EC 2.7.9.2). Catalysed by pyruvate, water dikinase: pps (HELPY_0120).
Pyruvate <=> Acetyl-CoA. 2 Reduced ferredoxin + Acetyl-CoA + CO2 + 2 H+ <=> 2 Oxidized ferredoxin + Pyruvate + CoA (R01196, EC 1.2.7.1, 1.2.7.11). Catalysed by pyruvate ferredoxin oxidoreductase alpha subunit: porA (HELPY_1079); pyruvate ferredoxin oxidoreductase beta subunit: porB (HELPY_1081); pyruvate ferredoxin oxidoreductase delta subunit: porD (HELPY_1078); pyruvate ferredoxin oxidoreductase gamma subunit: porG (HELPY_1077); 2-oxoglutarate/2-oxoacid ferredoxin oxidoreductase subunit alpha: oorA (HELPY_0785); 2-oxoglutarate/2-oxoacid ferredoxin oxidoreductase subunit beta: oorB (HELPY_0784).
L-Tyrosine <=> 3-(4-Hydroxyphenyl)pyruvate. L-Tyrosine + 2-Oxoglutarate <=> 3-(4-Hydroxyphenyl)pyruvate + L-Glutamate (R00734, EC 2.6.1.1). Catalysed by aspartate aminotransferase: aspB.
Dimethylallyl diphosphate <=> tRNA containing 6-isopentenyladenosine. Dimethylallyl diphosphate + tRNA adenine <=> Diphosphate + tRNA containing 6-isopentenyladenosine (R01122, EC 2.5.1.75). Catalysed by tRNA dimethylallyltransferase: miaA (HELPY_1383).
Dimethylallyl diphosphate <=> 1-Hydroxy-2-methyl-2-butenyl 4-diphosphate. Dimethylallyl diphosphate + 2 Oxidized ferredoxin + H2O <=> 1-Hydroxy-2-methyl-2-butenyl 4-diphosphate + 2 Reduced ferredoxin + 2 H+ (R08210, EC 1.17.7.4). Catalysed by 4-hydroxy-3-methylbut-2-en-1-yl diphosphate reductase: ispH.
Cyclic dehypoxanthine futalosine <=> 1,4-Dihydroxy-6-naphthoate. Cyclic dehypoxanthine futalosine <=> 1,4-Dihydroxy-6-naphthoate + Glycerone (R08589, EC 4.1.99.29). Catalysed by 5,8-dihydroxy-2-naphthoate synthase: HELPY_0156.
2-Oxoglutarate <=> Succinyl-CoA. 2 Reduced ferredoxin + Succinyl-CoA + CO2 + 2 H+ <=> 2 Oxidized ferredoxin + 2-Oxoglutarate + CoA (R01197, EC 1.2.7.11, 1.2.7.3). Catalysed by 2-oxoglutarate/2-oxoacid ferredoxin oxidoreductase subunit alpha: oorA; 2-oxoglutarate/2-oxoacid ferredoxin oxidoreductase subunit beta: oorB; 2-oxoglutarate ferredoxin oxidoreductase subunit delta: oorD (HELPY_0786); 2-oxoglutarate ferredoxin oxidoreductase subunit gamma: oorC (HELPY_0783).
Uroporphyrinogen I <=> Coproporphyrinogen I. Uroporphyrinogen I <=> Coproporphyrinogen I + 4 CO2 (R04972, EC 4.1.1.37). Catalysed by uroporphyrinogen decarboxylase: hemE.
3-Phospho-D-glycerate <=> 3-Phospho-D-glyceroyl phosphate. ATP + 3-Phospho-D-glycerate <=> ADP + 3-Phospho-D-glyceroyl phosphate (R01512, EC 2.7.2.3). Catalysed by phosphoglycerate kinase: pgk (HELPY_1321).
3-Phospho-D-glycerate <=> 3-Phosphonooxypyruvate. 3-Phospho-D-glycerate + NAD+ <=> 3-Phosphonooxypyruvate + NADH + H+ (R01513, EC 1.1.1.95). Catalysed by D-3-phosphoglycerate dehydrogenase / 2-oxoglutarate reductase: serA (HELPY_1028).
L-Serine <=> Pyruvate. L-Serine <=> Pyruvate + Ammonia (R00220, EC 4.3.1.17). Catalysed by L-serine dehydratase: sdaA (HELPY_0132).
L-Serine <=> O-Phospho-L-serine. O-Phospho-L-serine + H2O <=> L-Serine + Orthophosphate (R00582, EC 3.1.3.3). Catalysed by phosphoserine phosphatase: serB (HELPY_0719).
L-Cystathionine <=> L-Homocysteine. L-Cystathionine + H2O <=> L-Homocysteine + Ammonia + Pyruvate (R01286, EC 4.4.1.13). Catalysed by cysteine-S-conjugate beta-lyase: metB (HELPY_0105).
2-Oxo-5-methylthiopentanoic acid <=> Homomethionine. 2-Oxo-5-methylthiopentanoic acid + L-Amino acid <=> Homomethionine + 2-Oxo acid (R08622, EC 2.6.1.-). Catalysed by branched-chain amino acid aminotransferase: ilvE.
2-Phospho-D-glycerate <=> Phosphoenolpyruvate. 2-Phospho-D-glycerate <=> Phosphoenolpyruvate + H2O (R00658, EC 4.2.1.11). Catalysed by enolase 1/2/3: eno (HELPY_0158).
2-Phospho-D-glycerate <=> 3-Phospho-D-glycerate (R01518, EC 5.4.2.12). Catalysed by 2,3-bisphosphoglycerate-independent phosphoglycerate mutase: gpmI (HELPY_0961).
Ammonia <=> L-Glutamine. L-Glutamine + H2O <=> L-Glutamate + Ammonia (R00256, EC 6.3.5.5). Catalysed by carbamoyl-phosphate synthase large subunit: pyrAb; carbamoyl-phosphate synthase small subunit: carA.
L-Proline <=> (S)-1-Pyrroline-5-carboxylate. L-Proline + NAD+ <=> (S)-1-Pyrroline-5-carboxylate + NADH + H+ (R01248, EC 1.5.1.2). Catalysed by pyrroline-5-carboxylate reductase: proC (HELPY_1132).
L-Proline <=> (S)-1-Pyrroline-5-carboxylate. L-Proline + NADP+ <=> (S)-1-Pyrroline-5-carboxylate + NADPH + H+ (R01251, EC 1.5.1.2). Catalysed by pyrroline-5-carboxylate reductase: proC.
L-Proline <=> (S)-1-Pyrroline-5-carboxylate. L-Proline + Quinone <=> (S)-1-Pyrroline-5-carboxylate + Hydroquinone (R01253, EC 1.5.5.2). Catalysed by RHH-type transcriptional regulator, proline utilization regulon repressor / proline dehydrogenase / delta 1-pyrroline-5-carboxylate dehydrogenase: putA (HELPY_0049).
Phosphatidate <=> CDP-diacylglycerol. CDP-diacylglycerol + H2O <=> CMP + Phosphatidate (R01797, EC 3.6.1.26). Catalysed by CDP-diacylglycerol pyrophosphatase: cdh (HELPY_0481).
CDP-diacylglycerol <=> Phosphatidylserine. CDP-diacylglycerol + L-Serine <=> CMP + Phosphatidylserine (R01800, EC 2.7.8.8). Catalysed by CDP-diacylglycerol---serine O-phosphatidyltransferase: pssA (HELPY_0380).
Phosphatidylserine <=> Phosphatidylethanolamine. Phosphatidylserine <=> Phosphatidylethanolamine + CO2 (R02055, EC 4.1.1.65). Catalysed by phosphatidylserine decarboxylase: psd (HELPY_1347).
Phosphatidate <=> CDP-diacylglycerol. CTP + Phosphatidate <=> Diphosphate + CDP-diacylglycerol (R01799, EC 2.7.7.41). Catalysed by phosphatidate cytidylyltransferase: cdsA (HELPY_0218).
1,2-Diacyl-sn-glycerol <=> Phosphatidate. ATP + 1,2-Diacyl-sn-glycerol <=> ADP + Phosphatidate (R02240, EC 2.7.1.107). Catalysed by diacylglycerol kinase (ATP): dgkA (HELPY_0669).
ADP <=> ATP. ATP + NDP <=> ADP + Nucleoside triphosphate (R00331, EC 2.7.4.6). Catalysed by nucleoside-diphosphate kinase: ndk (HELPY_0201).
S-Adenosylmethioninamine + Putrescine <=> Spermidine. S-Adenosylmethioninamine + Putrescine <=> 5'-Methylthioadenosine + Spermidine (R01920, EC 2.5.1.16). Catalysed by spermidine synthase: speE (HELPY_0522).
sn-Glycerol 3-phosphate <=> Glycerone phosphate. sn-Glycerol 3-phosphate + NAD+ <=> Glycerone phosphate + NADH + H+ (R00842, EC 1.1.1.94). Catalysed by glycerol-3-phosphate dehydrogenase (NAD(P)+): gpsA (HELPY_0947).
sn-Glycerol 3-phosphate <=> Glycerone phosphate. sn-Glycerol 3-phosphate + NADP+ <=> Glycerone phosphate + NADPH + H+ (R00844, EC 1.1.1.94). Catalysed by glycerol-3-phosphate dehydrogenase (NAD(P)+): gpsA.
D-Ribulose 5-phosphate <=> D-Xylulose 5-phosphate (R01529, EC 5.1.3.1). Catalysed by ribulose-phosphate 3-epimerase: rpe (HELPY_1536).
2-Polyprenyl-6-methoxy-1,4-benzoquinone <=> 2-Polyprenyl-3-methyl-6-methoxy-1,4-benzoquinone. 2-Polyprenyl-6-methoxy-1,4-benzoquinone + S-Adenosyl-L-methionine <=> 2-Polyprenyl-3-methyl-6-methoxy-1,4-benzoquinone + S-Adenosyl-L-homocysteine (R08774). Catalysed by demethylmenaquinone methyltransferase / 2-methoxy-6-polyprenyl-1,4-benzoquinol methylase: ubiE.
D-Fructose 1,6-bisphosphate <=> Glycerone phosphate + D-Glyceraldehyde 3-phosphate (R01068, EC 4.1.2.13). Catalysed by fructose-bisphosphate aldolase, class II: fba (HELPY_0180).
D-Glyceraldehyde 3-phosphate <=> Glycerone phosphate (R01015, EC 5.3.1.1). Catalysed by triosephosphate isomerase (TIM): tpi (HELPY_0197).
D-Glyceraldehyde 3-phosphate <=> 3-Phospho-D-glyceroyl phosphate. D-Glyceraldehyde 3-phosphate + Orthophosphate + NAD+ <=> 3-Phospho-D-glyceroyl phosphate + NADH + H+ (R01061, EC 1.2.1.12). Catalysed by glyceraldehyde 3-phosphate dehydrogenase (phosphorylating): gap1 (HELPY_0905), HELPY_1322.
D-Glyceraldehyde 3-phosphate + D-Fructose 6-phosphate <=> D-Erythrose 4-phosphate + D-Xylulose 5-phosphate. D-Fructose 6-phosphate + D-Glyceraldehyde 3-phosphate <=> D-Erythrose 4-phosphate + D-Xylulose 5-phosphate (R01067, EC 2.2.1.1). Catalysed by transketolase: tkt (HELPY_0365).
D-Glyceraldehyde 3-phosphate + Sedoheptulose 7-phosphate <=> D-Xylulose 5-phosphate + D-Ribose 5-phosphate. Sedoheptulose 7-phosphate + D-Glyceraldehyde 3-phosphate <=> D-Ribose 5-phosphate + D-Xylulose 5-phosphate (R01641, EC 2.2.1.1). Catalysed by transketolase: tkt.
D-Ribose 5-phosphate <=> 5-Phospho-alpha-D-ribose 1-diphosphate. ATP + D-Ribose 5-phosphate <=> AMP + 5-Phospho-alpha-D-ribose 1-diphosphate (R01049, EC 2.7.6.1). Catalysed by ribose-phosphate pyrophosphokinase: prs (HELPY_0625).
D-Ribose 5-phosphate <=> D-Ribulose 5-phosphate (R01056, EC 5.3.1.6). Catalysed by ribose 5-phosphate isomerase B: rpi (HELPY_0802).
D-Glyceraldehyde 3-phosphate + Sedoheptulose 7-phosphate <=> D-Erythrose 4-phosphate + D-Fructose 6-phosphate. Sedoheptulose 7-phosphate + D-Glyceraldehyde 3-phosphate <=> D-Erythrose 4-phosphate + D-Fructose 6-phosphate (R08575, EC 2.2.1.2). Catalysed by transaldolase: tal (HELPY_1468).
D-Fructose 6-phosphate <=> D-Fructose 1,6-bisphosphate. D-Fructose 1,6-bisphosphate + H2O <=> D-Fructose 6-phosphate + Orthophosphate (R00762, EC 3.1.3.11). Catalysed by fructose-1,6-bisphosphatase I: fbp (HELPY_1537).
Indole <=> L-Tryptophan. L-Serine + Indole <=> L-Tryptophan + H2O (R00674, EC 4.2.1.20). Catalysed by tryptophan synthase alpha chain: trpA; tryptophan synthase beta chain: trpB.
L-Arginine <=> Urea + L-Ornithine. L-Arginine + H2O <=> L-Ornithine + Urea (R00551, EC 3.5.3.1). Catalysed by arginase: rocF (HELPY_1512).
L-Arginine <=> Agmatine. L-Arginine <=> Agmatine + CO2 (R00566, EC 4.1.1.19). Catalysed by arginine decarboxylase: speA (HELPY_1006).
N1-[(S)-3-amino-3-carboxypropyl]agmatine <=> N1-(3-Aminopropyl)agmatine. N1-[(S)-3-amino-3-carboxypropyl]agmatine <=> N1-(3-Aminopropyl)agmatine + CO2 (R13284, EC 4.1.1.127). Catalysed by carboxyaminopropylagmatine decarboxylase: nspC (HELPY_0018).
Prephenate <=> 3-(4-Hydroxyphenyl)pyruvate. Prephenate + NAD+ <=> 3-(4-Hydroxyphenyl)pyruvate + CO2 + NADH + H+ (R01728, EC 1.3.1.12). Catalysed by prephenate dehydrogenase: tyrA (HELPY_1367).
Isocitrate <=> Oxalosuccinate. Isocitrate + NADP+ <=> Oxalosuccinate + NADPH + H+ (R01899, EC 1.1.1.42). Catalysed by isocitrate dehydrogenase: icd (HELPY_0025).
Oxalosuccinate <=> 2-Oxoglutarate. Oxalosuccinate <=> 2-Oxoglutarate + CO2 (R00268, EC 1.1.1.42). Catalysed by isocitrate dehydrogenase: icd.
(S)-Malate <=> Oxaloacetate. (S)-Malate + Quinone <=> Oxaloacetate + Hydroquinone (R00361, EC 1.1.5.4). Catalysed by malate dehydrogenase (quinone): mqo (HELPY_0083).
(S)-Malate <=> Fumarate. (S)-Malate <=> Fumarate + H2O (R01082, EC 4.2.1.2). Catalysed by fumarate hydratase, class II: fumC (HELPY_1301).
D-Glucose 1-phosphate <=> alpha-D-Glucose 6-phosphate (R00959, EC 5.4.2.2). Catalysed by phosphomannomutase / phosphoglucomutase: HELPY_1252.
alpha-D-Glucose 6-phosphate <=> beta-D-Glucose 6-phosphate (R02739, EC 5.3.1.9). Catalysed by glucose-6-phosphate isomerase: pgi (HELPY_1140).
beta-D-Glucose 6-phosphate <=> D-Glucono-1,5-lactone 6-phosphate. beta-D-Glucose 6-phosphate + NADP+ <=> D-Glucono-1,5-lactone 6-phosphate + NADPH + H+ (R02736, EC 1.1.1.363, 1.1.1.49). Catalysed by glucose-6-phosphate 1-dehydrogenase: zwf (HELPY_1070).
D-Glucono-1,5-lactone 6-phosphate <=> 6-Phospho-D-gluconate. D-Glucono-1,5-lactone 6-phosphate + H2O <=> 6-Phospho-D-gluconate (R02035, EC 3.1.1.31). Catalysed by 6-phosphogluconolactonase: pgl (HELPY_1071).
beta-D-Glucose 6-phosphate <=> D-Glucono-1,5-lactone 6-phosphate. beta-D-Glucose 6-phosphate + NAD+ <=> D-Glucono-1,5-lactone 6-phosphate + NADH + H+ (R10907, EC 1.1.1.363). Catalysed by glucose-6-phosphate 1-dehydrogenase: zwf.
alpha-D-Glucose 6-phosphate <=> beta-D-Fructose 6-phosphate (R02740, EC 5.3.1.9). Catalysed by glucose-6-phosphate isomerase: pgi.
alpha-D-Glucose 6-phosphate <=> D-Fructose 6-phosphate (R13199, EC 5.3.1.9). Catalysed by glucose-6-phosphate isomerase: pgi.
D-Glucose 1-phosphate <=> D-Glucose 6-phosphate (R08639, EC 5.4.2.2). Catalysed by phosphomannomutase / phosphoglucomutase: HELPY_1252.
D-Glucose 6-phosphate <=> D-Glucose. ATP + D-Glucose <=> ADP + D-Glucose 6-phosphate (R00299, EC 2.7.1.2). Catalysed by glucokinase: glk (HELPY_1072).
D-Glucose 6-phosphate <=> D-Fructose 6-phosphate (R00771, EC 5.3.1.9). Catalysed by glucose-6-phosphate isomerase: pgi.
Succinate <=> Fumarate. Quinone + Succinate <=> Hydroquinone + Fumarate (R02164, EC 1.3.5.1). Catalysed by succinate dehydrogenase iron-sulfur subunit: frdB (HELPY_0194); succinate dehydrogenase subunit C: frdC (HELPY_0196).
Fe-coproporphyrin III <=> Coproporphyrin III. Fe-coproporphyrin III + 2 H+ <=> Coproporphyrin III + Fe2+ (R11329, EC 4.99.1.9). Catalysed by protoporphyrin/coproporphyrin ferrochelatase: hemH.
Aminofructose 6-phosphate <=> Iminoerythrose 4-phosphate. Aminofructose 6-phosphate + D-Ribose 5-phosphate <=> Iminoerythrose 4-phosphate + Sedoheptulose 7-phosphate (R06590, EC 2.2.1.1). Catalysed by transketolase: tkt.
AMP <=> ADP. ATP + AMP <=> 2 ADP (R00127, EC 2.7.4.3). Catalysed by adenylate kinase: adk (HELPY_0754).
IMP <=> Xanthosine 5'-phosphate. IMP + NAD+ + H2O <=> Xanthosine 5'-phosphate + NADH + H+ (R01130, EC 1.1.1.205). Catalysed by IMP dehydrogenase: guaB (HELPY_0525).
Xanthosine 5'-phosphate <=> Xanthosine. Xanthosine 5'-phosphate + H2O <=> Xanthosine + Orthophosphate (R02719, EC 3.1.3.5). Catalysed by 5'/3'-nucleotidase: surE (HELPY_0914).
Xanthosine <=> Xanthine. Xanthosine + Orthophosphate <=> Xanthine + alpha-D-Ribose 1-phosphate (R02297, EC 2.4.2.1). Catalysed by purine-nucleoside phosphorylase: deoD (HELPY_1151).
L-Asparagine <=> L-Aspartate. L-Asparagine + H2O <=> L-Aspartate + Ammonia (R00485, EC 3.5.1.1). Catalysed by L-asparaginase: ansB (HELPY_0644).
Ethanol <=> Acetaldehyde. Ethanol + NADP+ <=> Acetaldehyde + NADPH + H+ (R00746, EC 1.1.1.2). Catalysed by alcohol dehydrogenase (NADP+): HELPY_1073.
L-Leucine <=> 4-Methyl-2-oxopentanoate. L-Leucine + 2-Oxoglutarate <=> 4-Methyl-2-oxopentanoate + L-Glutamate (R01090, EC 2.6.1.42). Catalysed by branched-chain amino acid aminotransferase: ilvE.
beta-D-Glucose <=> beta-D-Glucose 6-phosphate. ATP + beta-D-Glucose <=> ADP + beta-D-Glucose 6-phosphate (R01600, EC 2.7.1.2). Catalysed by glucokinase: glk.
Apo-[acyl-carrier protein] <=> Acyl-carrier protein. CoA + Apo-[acyl-carrier protein] <=> Adenosine 3',5'-bisphosphate + Acyl-carrier protein (R01625, EC 2.7.8.7). Catalysed by holo-[acyl-carrier protein] synthase: acpS (HELPY_0549).
alpha-D-Glucose <=> alpha-D-Glucose 6-phosphate. ATP + alpha-D-Glucose <=> ADP + alpha-D-Glucose 6-phosphate (R01786, EC 2.7.1.2). Catalysed by glucokinase: glk.
5-Phosphoribosylamine <=> 5'-Phosphoribosylglycinamide. ATP + 5-Phosphoribosylamine + Glycine <=> ADP + Orthophosphate + 5'-Phosphoribosylglycinamide (R04144, EC 6.3.4.13). Catalysed by phosphoribosylamine---glycine ligase: purD (HELPY_1194).
1-(5'-Phosphoribosyl)-5-amino-4-(N-succinocarboxamide)-imidazole <=> 1-(5'-Phosphoribosyl)-5-amino-4-imidazolecarboxamide. 1-(5'-Phosphoribosyl)-5-amino-4-(N-succinocarboxamide)-imidazole <=> Fumarate + 1-(5'-Phosphoribosyl)-5-amino-4-imidazolecarboxamide (R04559, EC 4.3.2.2). Catalysed by adenylosuccinate lyase: purB (HELPY_1082).
2-Octaprenyl-6-methoxy-1,4-benzoquinone <=> 2-Octaprenyl-3-methyl-6-methoxy-1,4-benzoquinone. 2-Octaprenyl-6-methoxy-1,4-benzoquinone + S-Adenosyl-L-methionine <=> 2-Octaprenyl-3-methyl-6-methoxy-1,4-benzoquinone + S-Adenosyl-L-homocysteine (R04990). Catalysed by demethylmenaquinone methyltransferase / 2-methoxy-6-polyprenyl-1,4-benzoquinol methylase: ubiE.
UDP-glucose <=> D-Glucose 1-phosphate. UTP + D-Glucose 1-phosphate <=> Diphosphate + UDP-glucose (R00289, EC 2.7.7.9). Catalysed by UTP--glucose-1-phosphate uridylyltransferase: galU (HELPY_0725).

[Other genes on the map]
plsX (HELPY_0204): phosphate acyltransferase [K03621; EC 2.3.1.274]
HELPY_0608: Putative carbon-nitrogen hydrolase [K12251; EC 3.5.1.53]

[Modules complete in this genome]
Cysteine biosynthesis, serine => cysteine (M00021)
Shikimate pathway, phosphoenolpyruvate + erythrose-4P => chorismate (M00022)
Tryptophan biosynthesis, chorismate => tryptophan (M00023)
Threonine biosynthesis, aspartate => homoserine => threonine (M00018)
Heme biosynthesis, plants and bacteria, glutamate => heme (M00121)
